Styrene degradation in Bordetella avium (strain 197N)
Subsystem of Path2Models BMID000000141801, a genome-scale metabolic model of Bordetella avium (strain 197N). It holds 7 reactions and 16 genes.
The model assigns no subsystems; reactions are grouped by the KEGG pathway of their KEGG reaction, so a group may be only a fragment of its pathway. Arrows are two-way because the pipeline did not curate directions.

1. 4-Maleylacetoacetate cis-trans-isomerase (MNXR3379_i), EC 5.2.1.2
   4-maleylacetoacetate ⇌ 4-fumarylacetoacetate(2-)  (intracellular)
   Genes: BAV2402 or MetaCyc_GCKI_2449_MONOMER
   KEGG R03181

2. 4-fumarylacetoacetate fumarylhydrolase (MNXR2339_i), EC 3.7.1.2
   H2O + 4-fumarylacetoacetate(2-) ⇌ H(+) + acetoacetate + fumarate(2-)  (intracellular)
   Genes: BAV0527 or MetaCyc_GCKI_537_MONOMER
   KEGG R01364

3. Homogentisate:oxygen 1,2-oxidoreductase (decyclizing) (MNXR2959_i), EC 1.13.11.5
   H(+) + 4-maleylacetoacetate ⇌ homogentisate + dioxygen  (intracellular)
   Genes: BAV0528 or MetaCyc_GCKI_538_MONOMER
   KEGG R02519

4. R05404 (MNXR41878_i), EC 1.13.11.2
   H(+) + 2-Hydroxy-6-oxoocta-2,4,7-trienoate ⇌ dioxygen + 3-Vinylcatechol  (intracellular)
   Genes: BAV1269
   KEGG R05404

5. acrylamide hydro-lyase (MNXR11690_i), EC 4.2.1.66, 4.2.1.84
   H2O + acrylonitrile ⇌ acrylamide  (intracellular)
   KEGG R05379

6. R05551 (MNXR55043_i), EC 3.5.1.4, 3.5.1.49
   H2O + acrylamide ⇌ acrylate + NH4(+)  (intracellular)
   Genes: MetaCyc_GCKI_290_MONOMER or MetaCyc_GCKI_484_MONOMER or MetaCyc_GCKI_1018_MONOMER or MetaCyc_GCKI_1850_MONOMER or MetaCyc_GCKI_2545_MONOMER or MetaCyc_GCKI_2641_MONOMER or MetaCyc_GCKI_2726_MONOMER or MetaCyc_GCKI_1289_MONOMER or MetaCyc_GCKI_3431_MONOMER
   KEGG R05551

7. Acrylonitrile aminohydrolase (MNXR9964_i), EC 3.5.5.1, 3.5.5.5, 3.5.5.7
   H(+) + 2 H2O + acrylonitrile ⇌ H(+) + acrylate + NH4(+)  (intracellular)
   KEGG R05358